Arginine and proline metabolism in Lactobacillus jensenii
Subsystem of Lactobacillus jensenii strain SNUV360 (Tjmoutinho/Lactobacillus), a genome-scale metabolic model of Lactobacillus jensenii. It holds 8 reactions and 7 genes.
The model file names no subsystems; reactions are grouped by the subsystem or pathway that their identifiers have in BiGG, VMH, KEGG or MetaCyc, so a group may be only a fragment of its pathway.

reaction | equation | compartment | EC | gene rule | PMID
Creatinine iminohydrolase | H2O + H+ + Creatinine <=> NH3 + N-Methylhydantoin | cytosol | 3.5.4.1, 3.5.4.21 | 109790__SBML_DOT!SBML_DOT__peg_._126 | -
L-ornithine carboxy-lyase (putrescine-forming) | Ornithine + H+ => CO2 + Putrescine | cytosol | 4.1.1.17 | 109790__SBML_DOT!SBML_DOT__peg_._1440 | -
1-Pyrroline-4-hydroxy-2-carboxylate aminohydrolase (decyclizing) | NH3 + 2,5-Dioxopentanoate => H2O + H+ + 1-Pyrroline-4-hydroxy-2-carboxylate | cytosol | 3.5.4.22 | 109790__SBML_DOT!SBML_DOT__peg_._124 | -
L-glutamate 5-semialdehyde dehydratase (spontaneous) | L-Glutamate5-semialdehyde => H2O + H+ + 1-Pyrroline-5-carboxylate | cytosol | - | - | -
L-Arginine iminohydrolase | H2O + L-Arginine => NH3 + Citrulline | cytosol | 3.5.3.6 | 109790__SBML_DOT!SBML_DOT__peg_._1379 or 109790__SBML_DOT!SBML_DOT__peg_._1379 | -
L-ornithine ammonia-lyase (cyclizing; L-proline-forming) | Ornithine <=> NH3 + L-Proline | cytosol | 4.3.1.12 | 109790__SBML_DOT!SBML_DOT__peg_._1076 | -
N2-succinyl-L-arginine iminohydrolase (decarboxylating) | 2 H2O + 2 H+ + N2-Succinyl-L-arginine => CO2 + 2 NH3 + N2-Succinyl-L-ornithine | cytosol | 2.6.1.69, 3.5.3.23 | 109790__SBML_DOT!SBML_DOT__peg_._1379 | -
Carbamoyl-phosphate:L-ornithine carbamoyltransferase | Ornithine + Carbamoylphosphate => Phosphate + H+ + Citrulline | cytosol | 2.1.3.3 | 109790__SBML_DOT!SBML_DOT__peg_._1074 or 109790__SBML_DOT!SBML_DOT__peg_._1381 | -

Genes: 109790__SBML_DOT!SBML_DOT__peg_._126, 109790__SBML_DOT!SBML_DOT__peg_._1440, 109790__SBML_DOT!SBML_DOT__peg_._124, 109790__SBML_DOT!SBML_DOT__peg_._1379, 109790__SBML_DOT!SBML_DOT__peg_._1076, 109790__SBML_DOT!SBML_DOT__peg_._1074, 109790__SBML_DOT!SBML_DOT__peg_._1381